Amino Sugar and Nucleotide Sugar Metabolism I (SMP0437874)

Organism: Bacteroides dorei DSM 17855
Category: Metabolite Pathway / Metabolic
Propagated by homology from SMP0000905

Description
The synthesis of amino sugars and nucleotide sugars starts with the phosphorylation of N-Acetylmuramic acid (MurNac) through its transport from the periplasmic space to the cytoplasm. Once in the cytoplasm, MurNac and water undergo a reversible reaction through a N-acetylmuramic acid 6-phosphate etherase, producing a D-lactic acid and N-Acetyl-D-Glucosamine 6-phosphate. This latter compound can also be introduced into the cytoplasm through a phosphorylating PTS permase in the inner membrane that allows for the transport of N-Acetyl-D-glucosamine from the periplasmic space. N-Acetyl-D-Glucosamine 6-phosphate can also be obtained from chitin dependent reactions. Chitin is hydrated through a bifunctional chitinase to produce chitobiose. This in turn gets hydrated by a beta-hexosaminidase to produce N-acetyl-D-glucosamine. The latter undergoes an atp dependent phosphorylation leading to the production of N-Acetyl-D-Glucosamine 6-phosphate. N-Acetyl-D-Glucosamine 6-phosphate is then be deacetylated in order to produce Glucosamine 6-phosphate through a N-acetylglucosamine-6-phosphate deacetylase. This compound can either be isomerized or deaminated into Beta-D-fructofuranose 6-phosphate through a glucosamine-fructose-6-phosphate aminotransferase and a glucosamine-6-phosphate deaminase respectively. Glucosamine 6-phosphate undergoes a reversible reaction to glucosamine 1 phosphate through a phosphoglucosamine mutase. This compound is then acetylated through a bifunctional protein glmU to produce a N-Acetyl glucosamine 1-phosphate. N-Acetyl glucosamine 1-phosphate enters the nucleotide sugar synthesis by reacting with UTP and hydrogen ion through a bifunctional protein glmU releasing pyrophosphate and a Uridine diphosphate-N-acetylglucosamine.This compound can either be isomerized into a UDP-N-acetyl-D-mannosamine or undergo a reaction with phosphoenolpyruvic acid through UDP-N-acetylglucosamine 1-carboxyvinyltransferase releasing a phosphate and a UDP-N-Acetyl-alpha-D-glucosamine-enolpyruvate. UDP-N-acetyl-D-mannosamine undergoes a NAD dependent dehydrogenation through a UDP-N-acetyl-D-mannosamine dehydrogenase, releasing NADH, a hydrogen ion and a UDP-N-Acetyl-alpha-D-mannosaminuronate, This compound is then used in the production of enterobacterial common antigens. UDP-N-Acetyl-alpha-D-glucosamine-enolpyruvate is reduced through a NADPH dependent UDP-N-acetylenolpyruvoylglucosamine reductase, releasing a NADP and a UDP-N-acetyl-alpha-D-muramate. The latter is also involved in the D-glutamine and D-glutamate metabolism.